One subsystem of Path2Models BMID000000142478, a genome-scale metabolic model of Hydrogenobaculum sp. HO: 14 reactions and 10 genes.
The model assigns no subsystems; reactions are grouped by the KEGG pathway of their KEGG reaction, so a group may be only a fragment of its pathway. Arrows are two-way because the pipeline did not curate directions.

reaction | equation | compartment | EC | gene rule | PMID
UDP-N-acetylmuramoyl-L-alanyl-D-glutamyl-meso-2,6-diaminoheptanedioate:D-alanyl-D-alanine ligase(ADP-forming) | H(+) + UDP-N-acetylmuramoyl-L-alanyl-D-glutamyl-6-carboxy-L-lysyl-D-alanyl-D-alanine + ADP + phosphate ⇌ UDP-N-acetylmuramoyl-L-alanyl-D-gamma-glutamyl-meso-2,6-diaminoheptanedioate(4-) + ATP + D-alanyl-D-alanine | intracellular | 6.3.2.10, 6.3.2.15 | HydHO_1345 | -
D-alanine:D-alanine ligase (ADP-forming) | H(+) + D-alanyl-D-alanine + ADP + phosphate ⇌ 2 D-alanine zwitterion + ATP | intracellular | 6.3.2.4 | HydHO_0143 | -
UDP-N-acetylmuramoyl-L-alanyl-D-glutamyl-L-lysine:alanyl-D-alanine ligase (ADP-forming) | H(+) + ADP + UDP-N-acetyl-alpha-D-muramoyl-L-alanyl-gamma-D-glutamyl-L-lysyl-D-alanyl-D-alanine + phosphate ⇌ ATP + D-alanyl-D-alanine + UDP-N-acetylmuramoyl-L-alanyl-D-gamma-glutamyl-L-lysine(3-) | intracellular | 6.3.2.10 | HydHO_1345 | -
UDP-N-acetylmuramoyl-L-alanyl-D-glutamate:(L)-meso-2,6-diaminoheptanedioate gamma-ligase (ADP-forming) | H(+) + UDP-N-acetylmuramoyl-L-alanyl-D-gamma-glutamyl-meso-2,6-diaminoheptanedioate(4-) + ADP + phosphate ⇌ ATP + meso-2,6-diaminopimelic acid dizwitterion + UDP-N-acetylmuramoyl-L-alanyl-D-glutamate(4-) | intracellular | 6.3.2.13 | HydHO_1454 | -
UDP-N-acetylmuramoyl-L-alanine:D-glutamate ligase(ADP-forming) | H(+) + ADP + phosphate + UDP-N-acetylmuramoyl-L-alanyl-D-glutamate(4-) ⇌ UDP-N-acetylmuramoyl-L-alaninate(3-) + ATP + D-glutamate | intracellular | 6.3.2.9 | HydHO_1485 | -
UDP-N-acetylmuramate:L-alanine ligase (ADP-forming) | H(+) + UDP-N-acetylmuramoyl-L-alaninate(3-) + ADP + phosphate ⇌ ATP + L-alanine zwitterion + UDP-N-acetyl-alpha-D-muramate | intracellular | 6.3.2.8 | HydHO_0579 | -
UDP-N-acetylmuramate:NADP+ oxidoreductase | H(+) + NADH(2-) + UDP-N-acetyl-3-O-(1-carboxylatovinyl)-alpha-D-glucosamine ⇌ UDP-N-acetyl-alpha-D-muramate + NAD(+) | intracellular | 1.1.1.158 | HydHO_0144 | -
UDP-N-acetylmuramate:NADP+ oxidoreductase | H(+) + UDP-N-acetyl-3-O-(1-carboxylatovinyl)-alpha-D-glucosamine + NADPH ⇌ NADP(+) + UDP-N-acetyl-alpha-D-muramate | intracellular | 1.1.1.158 | HydHO_0144 | -
undecaprenyl-diphosphate phosphohydrolase | H2O + Undecaprenyl diphosphate ⇌ H(+) + ditrans,octacis-undecaprenyl phosphate + phosphate | intracellular | 3.6.1.27 | HydHO_0376 | -
UDPMurAc(oyl-L-Ala-D-gamma-Glu-L-Lys-D-Ala-D-Ala):undecaprenyl-phosphate phospho-N-acetylmuramoyl-pentapeptide-transferase | undecaprenyldiphosphonato-N-acetylmuramoyl-L-alanyl-D-gamma-glutamyl-L-lysyl-D-alanyl-D-alanine + UMP(2-) ⇌ UDP-N-acetyl-alpha-D-muramoyl-L-alanyl-gamma-D-glutamyl-L-lysyl-D-alanyl-D-alanine + ditrans,octacis-undecaprenyl phosphate | intracellular | 2.7.8.13 | HydHO_1185 | -
UDP-N-acetylmuramoyl-L-alanyl-gamma-D-glutamyl-meso-2,6-diaminopimeloyl-D-alanyl-D-alanine:undecaprenyl-phosphate phospho-N-acetylmuramoyl-pentapeptide-transferase | UDP-N-acetylmuramoyl-L-alanyl-D-glutamyl-6-carboxy-L-lysyl-D-alanyl-D-alanine + ditrans,octacis-undecaprenyl phosphate ⇌ N-acetylmuramoyl-L-alanyl-D-glutamyl-meso-2,6-diaminopimelyl-D-alanyl-D-alanine-diphosphoundecaprenol + UMP(2-) | intracellular | 2.7.8.13 | HydHO_1185 | -
UDP-N-acetyl-D-glucosamine:undecaprenyl-diphospho-N-acetylmuramoyl-L-alanyl-gamma-D-glutamyl-meso-2,6-diaminopimeloyl-D-alanyl-D-alanine 4-beta-N-acetylglucosaminlytransferase | H(+) + N-acetylmuramoyl-L-alanyl-D-glutamyl-meso-2,6-diaminopimelyl-D-alanyl-D-alanine-diphosphoundecaprenyl-N-acetylglucosamine + UDP ⇌ N-acetylmuramoyl-L-alanyl-D-glutamyl-meso-2,6-diaminopimelyl-D-alanyl-D-alanine-diphosphoundecaprenol + UDP-N-acetyl-alpha-D-glucosamine(2-) | intracellular | 2.4.1.227 | HydHO_0214 | -
Phosphoenolpyruvate:UDP-N-acetyl-D-glucosamine 1-carboxyvinyl-transferase | UDP-N-acetyl-alpha-D-glucosamine(2-) + phosphoenolpyruvate ⇌ UDP-N-acetyl-3-O-(1-carboxylatovinyl)-alpha-D-glucosamine + phosphate | intracellular | 2.5.1.7 | HydHO_1607 | -
UDP-N-acetyl-D-glucosamine:N-acetyl-alpha-D-muramyl(oyl-L-Ala-gamma-D-Glu-L-Lys-D-Ala-D-Ala)-diphosphoundecaprenol 4-beta-N-acetylglucosaminlytransferase | H(+) + undecaprenyldiphosphonato-N-acetyl-(N-acetylglucosaminyl)muramoyl-L-alanyl-gamma-D-glutamyl-L-lysyl-D-alanyl-D-alanine + UDP ⇌ undecaprenyldiphosphonato-N-acetylmuramoyl-L-alanyl-D-gamma-glutamyl-L-lysyl-D-alanyl-D-alanine + UDP-N-acetyl-alpha-D-glucosamine(2-) | intracellular | 2.4.1.227 | HydHO_0214 | -

Genes: HydHO_1345, HydHO_1454, HydHO_0579, HydHO_1485, HydHO_0143, HydHO_1607, HydHO_0144, HydHO_0376, HydHO_0214, HydHO_1185

Subsystem: Peptidoglycan biosynthesis